Organism: Saccharomyces cerevisiae
Category: Metabolic

## Summary
The biosynthesis of cardiolipin (CL) begins in the endoplasmic reticulum. Glycerone phosphate interacts with an NADPH resulting in the release of NADP and glycerol 3-phosphate. Glycerol 3-phosphate reacts with glycerol-3-phosphate O-acyltransferase resulting in the release of 1-acyl-sn-glycerol 3-phosphate (lysophosphatidic acid or LysoPA). The resulting compound reacts with an acyl-CoA via lysophosphatidate acyltransferase, resulting in the release of a phosphatidic acid (PA or 1,2-diacyl-sn-glycerol 3-phosphate). Phosphatidic acid is transported to the mitochondrial outer membrane. Once in, it gets transported into the mitochondrial inner membrane. The phosphatidic acid reacts with cytidine triphosphate through a phosphatidate cytidyltransferase resulting in the release of a CDP-diacylglycerol (CDP-DG). The resulting compound reacts with a glycerol 3-phosphate through a CDP-diacylglycerol-glycerol-3-phosphate 3-phosphatidyltransferase resulting in the release of cytidine monophosphate and phosphatidylglycerophosphate (PGP). PGP reacts with phosphatidylglycerophosphatase GEP4 resulting in the release of phosphatidylglycerol (PG). PG reacts with a CDP-DG through a cardiolipin synthase resulting in the release of CL and cytidine monophosphate. Cardiolipin remodelling begins with the removal of an acyl chain to form 1-monolysocardiolipin (1-MLCL) via the lipase Cld1p. This is followed by the enzyme Taz1p transferring an acyl chain from a phospholipid (e.g. phosphatidylcholine) to reform cardiolipin.

## Steps
1. Hydrogen Ion + Glycerone phosphate + NADPH => NADP + Glycerol 3-phosphate
2. (2E)-Hexadecenoyl-CoA + Glycerol 3-phosphate => Coenzyme A + 1-palmitoylglycerol 3-phosphate; enzyme: Glycerol-3-phosphate O-acyltransferase (GPT2, SCT1)
3. Palmityl-CoA + 1-palmitoylglycerol 3-phosphate => Coenzyme A + PA(15:0/15:1(11Z)); enzyme: oleoyl-CoA: lysophosphatidate acyltransferase (LOA1, ALE1, TGL4, SLC1, TGL5)
4. Transport: PA(15:0/15:1(11Z)) [Mitochondrial Outer Membrane] => PA(15:0/15:1(11Z)) [Inner Membrane]; transporter: Ups1/Mdm35p heterodimer (UPS1, MDM35)
5. Transport: PA(15:0/15:1(11Z)) [Endoplasmic Reticulum] => PA(15:0/15:1(11Z)) [Mitochondrial Outer Membrane]; transporter: ERMES COMPLEX (MMM1, MDM12, MDM10, MDM34)
6. PA(15:0/15:1(11Z)) + Cytidine triphosphate + Hydrogen Ion => CDP-DG(15:0/15:1(11Z)) + Pyrophosphate; enzyme: Phosphatidate cytidylyltransferase (CDS1, TAM41); EC 2.7.7.41
7. CDP-DG(15:0/15:1(11Z)) + Glycerol 3-phosphate => Cytidine monophosphate + Hydrogen Ion + PGP(15:0/15:1(11Z)); enzyme: CDP-diacylglycerol--glycerol-3-phosphate 3-phosphatidyltransferase (PGS1); EC 2.7.8.5
8. Water + PGP(15:0/15:1(11Z)) => PG(15:0/15:1(11Z)) + Phosphate; enzyme: Phosphatidylglycerophosphatase GEP4, mitochondrial (GEP4); EC 3.1.3.27
9. PG(15:0/15:1(11Z)) + CDP-DG(18:1(9Z)/22:1(9Z)) => Cytidine monophosphate + Hydrogen Ion + CL(15:0/15:1(11Z)/18:1(9Z)/22:1(9Z)); enzyme: Cardiolipin synthase (CMP-forming) (CRD1); EC 2.7.8.41
10. CL(15:0/15:1(11Z)/18:1(9Z)/22:1(9Z)) => CL(15:0/15:1(11Z)/18:1(9Z)/22:1(9Z)) (the change is not specified)
11. CL(15:0/15:1(11Z)/18:1(9Z)/22:1(9Z)) => 1-MLCL(0:0/16:0/16:0/16:0); enzyme: lipase Cldp1 (CENPK1137D_3078)
12. 1-MLCL(0:0/16:0/16:0/16:0) => 2-MLCL(16:0/16:0/16:0/0:0)
13. 2-MLCL(16:0/16:0/16:0/0:0) => 2-MLCL(16:0/16:0/16:0/0:0) (the change is not specified)
14. 2-MLCL(16:0/16:0/16:0/0:0) => CL(15:0/15:1(11Z)/18:1(9Z)/22:1(9Z)); enzyme: transacylase Taz1p (CENPK1137D_1833)

## Proteins
Glycerol-3-phosphate O-acyltransferase 2 (GPT2, P36148); Glycerol-3-phosphate O-acyltransferase 1 (SCT1, P32784); acyl-CoA:lyso-phospholipid acyltransferase (ALE1, Q08548); Probable 1-acyl-sn-glycerol-3-phosphate acyltransferase (SLC1, P33333); Lipase 4 (TGL4, P36165); Lysophosphatidic acid:oleoyl-CoA acyltransferase 1 (LOA1, Q06508); Lipase 5 (TGL5, Q12043); CDP-diacylglycerol--glycerol-3-phosphate 3-phosphatidyltransferase (PGS1, P25578); Phosphatidate cytidylyltransferase, mitochondrial (TAM41, P53230); Phosphatidylglycerophosphatase GEP4, mitochondrial (GEP4, P38812); Protein UPS1, mitochondrial (UPS1, Q05776); Mitochondrial distribution and morphology protein 34 (MDM34, P53083); Phosphatidate cytidylyltransferase (CDS1, P38221); Mitochondrial distribution and morphology protein 35 (MDM35, O60200); Maintenance of mitochondrial morphology protein 1 (MMM1, P41800); Mitochondrial distribution and morphology protein 10 (MDM10, P18409); Mitochondrial distribution and morphology protein 12 (MDM12, Q92328); Cardiolipin synthase (CMP-forming) (CRD1, Q07560); lipase Cldp1 (CENPK1137D_3078, N1P9W4); transacylase Taz1p (CENPK1137D_1833, N1NWI7)

## Metabolites
(2E)-Hexadecenoyl-CoA; 1-MLCL(0:0/16:0/16:0/16:0); 1-palmitoylglycerol 3-phosphate; 2-MLCL(16:0/16:0/16:0/0:0); CDP-DG(15:0/15:1(11Z)); CDP-DG(18:1(9Z)/22:1(9Z)); CL(15:0/15:1(11Z)/18:1(9Z)/22:1(9Z)); Coenzyme A; Cytidine monophosphate; Cytidine triphosphate; Glycerol 3-phosphate; Glycerone phosphate; Hydrogen Ion; NADP; NADPH; PA(15:0/15:1(11Z)); PG(15:0/15:1(11Z)); PGP(15:0/15:1(11Z)); Palmityl-CoA; Phosphate; Pyrophosphate; Water

Pathway: Cardiolipin Biosynthesis CL(15:0/15:1(11Z)/18:1(9Z)/22:1(9Z)) (SMP0010735, PW011593)